Phenylalanine, tyrosine and tryptophan biosynthesis in Megamonas hypermegale ART12/1
Subsystem of Path2Models BMID000000142350, a genome-scale metabolic model of Megamonas hypermegale ART12/1. It holds 30 reactions and 20 genes.
The model assigns no subsystems; reactions are grouped by the KEGG pathway of their KEGG reaction, so a group may be only a fragment of its pathway. Arrows are two-way because the pipeline did not curate directions.

- H2O + D-glyceraldehyde 3-phosphate + L-tryptophan zwitterion <-> L-serine + (1S,2R)-1-C-(indol-3-yl)glycerol 3-phosphate(2-) in the intracellular. L-serine hydro-lyase [adding 1-C-(indol-3-yl)glycerol 3-phosphate; L-tryptophan and glyceraldehyde-3-phosphate-forming] (EC 4.2.1.20), encoded by MHY_05410 or MHY_05420.
- indole + D-glyceraldehyde 3-phosphate <-> (1S,2R)-1-C-(indol-3-yl)glycerol 3-phosphate(2-) in the intracellular. (1S,2R)-1-C-(indol-3-yl)glycerol 3-phosphate D-glyceraldehyde-3-phosphate-lyase (EC 4.1.2.8, 4.2.1.20), encoded by MHY_05410.
- H(+) + 1-(2-carboxylatophenylamino)-1-deoxy-D-ribulose 5-phosphate(3-) <-> CO(2) + H2O + (1S,2R)-1-C-(indol-3-yl)glycerol 3-phosphate(2-) in the intracellular. 1-(2-Carboxyphenylamino)-1-deoxy-D-ribulose-5-phosphate carboxy-lyase(cyclizing) (EC 4.1.1.48), encoded by MHY_05450.
- H(+) + prephenate <-> CO(2) + H2O + keto-phenylpyruvate in the intracellular. prephenate hydro-lyase (decarboxylating; phenylpyruvate-forming) (EC 1.3.1.12, 4.2.1.51, 4.2.1.91), encoded by MHY_19840.
- H(+) + L-arogenate(1-) <-> CO(2) + H2O + L-phenylalanine in the intracellular. L-arogenate hydro-lyase (decarboxylating; L-phenylalanine-forming) (EC 4.2.1.51, 4.2.1.91), encoded by MHY_19840.
- prephenate + NAD(+) <-> NADH(2-) + CO(2) + 3-(4-hydroxyphenyl)pyruvate in the intracellular. Prephenate:NAD+ oxidoreductase(decarboxylating) (EC 1.3.1.12, 1.3.1.43, 1.3.1.52), encoded by MHY_01520.
- 2-oxoglutarate + L-tyrosine zwitterion <-> 3-(4-hydroxyphenyl)pyruvate + L-glutamate in the intracellular. L-tyrosine:2-oxoglutarate aminotransferase (EC 2.6.1.1, 2.6.1.5, 2.6.1.57, 2.6.1.9), encoded by MHY_22670 or MHY_07170.
- CO(2) + 3-(4-hydroxyphenyl)pyruvate + NADPH <-> NADP(+) + prephenate in the intracellular. Prephenate:NADP+ oxidoreductase(decarboxylating) (EC 1.3.1.13, 1.3.1.43), encoded by MHY_01520.
- H(+) + NADPH + 3-Dehydroshikimate <-> NADP(+) + shikimate in the intracellular. Shikimate:NADP+ 3-oxidoreductase (EC 1.1.1.25, 1.1.1.282), encoded by MHY_17000.
- H(+) + 3-phosphoshikimate + ADP <-> ATP + shikimate in the intracellular. ATP:shikimate 3-phosphotransferase (EC 2.7.1.71), encoded by MHY_24010.
- 3-Dehydroshikimate + pyrroloquinoline quinol(3-) <-> pyrroloquinoline quinone + shikimate in the intracellular. Shikimate:pyrroloquinoline-quinone 3-oxidoreductase (EC 1.1.5.8, 1.1.99.25), encoded by MHY_17000.
- H(+) + NADH(2-) + 3-Dehydroshikimate <-> shikimate + NAD(+) in the intracellular. shikimate:NAD+ 3-oxidoreductase (EC 1.1.1.-, 1.1.1.25, 1.1.1.282), encoded by MHY_17000.
- H2O + NAD(+) + L-phenylalanine <-> H(+) + NADH(2-) + NH4(+) + keto-phenylpyruvate in the intracellular. L-phenylalanine:NAD+ oxidoreductase (deaminating) (EC 1.4.1.20, 1.4.1.9), encoded by MHY_07170 or MHY_22670.
- H(+) + anthranilate + H2O + pyruvate <-> NH4(+) + chorismate(2-) in the intracellular. chorismate pyruvate-lyase (amino-accepting; anthranilate-forming) (EC 4.1.3.27), encoded by MHY_05480 or MHY_05490 or MHY_05500.
- chorismate(2-) + phosphate <-> 5-O-(1-carboxylatovinyl)-3-phosphonatoshikimate in the intracellular. 5-O-(1-Carboxyvinyl)-3-phosphoshikimate phosphate-lyase (chorismate-forming) (EC 4.2.3.5), encoded by MHY_24030.
- 3-phosphoshikimate + phosphoenolpyruvate <-> 5-O-(1-carboxylatovinyl)-3-phosphonatoshikimate + phosphate in the intracellular. Phosphoenolpyruvate:3-phosphoshikimate 5-O-(1-carboxyvinyl)-transferase (EC 2.5.1.19), encoded by MHY_23770.
- H(+) + anthranilate + pyruvate + L-glutamate <-> chorismate(2-) + L-glutamine zwitterion in the intracellular. Chorismate pyruvate-lyase (amino-accepting) (EC 4.1.3.27), encoded by MHY_05480 or MHY_05490 or MHY_05500.
- chorismate(2-) <-> prephenate in the intracellular. Chorismate pyruvatemutase (EC 5.4.99.5), encoded by MHY_19800 or MHY_23890.
- oxaloacetate + L-arogenate(1-) <-> L-aspartate(1-) + prephenate in the intracellular. L-arogenate:2-oxoglutarate aminotransferase (EC 2.6.1.57, 2.6.1.78), encoded by MHY_07170.
- 2-oxoglutarate + L-arogenate(1-) <-> prephenate + L-glutamate in the intracellular. L-arogenate:2-oxoglutarate aminotransferase (EC 2.6.1.79), encoded by MHY_07170.
- 2-oxoglutarate + L-phenylalanine <-> keto-phenylpyruvate + L-glutamate in the intracellular. L-Phenylalanine:2-oxoglutarate aminotransferase (EC 2.6.1.1, 2.6.1.24, 2.6.1.42, 2.6.1.5, 2.6.1.57, 2.6.1.58, 2.6.1.60, 2.6.1.7, 2.6.1.9), encoded by MHY_07170 or MHY_22670.
- H2O + dioxygen + L-phenylalanine <-> NH4(+) + keto-phenylpyruvate + hydrogen peroxide in the intracellular. L-Phenylalanine:oxygen oxidoreductase (deaminating) (EC 1.4.3.2), encoded by MHY_07170 or MHY_22670.
- H(+) + H2O + dioxygen + L-tyrosine zwitterion <-> H(+) + NH4(+) + 3-(4-hydroxyphenyl)pyruvate + hydrogen peroxide in the intracellular. L-Tyrosine:oxygen oxidoreductase (deaminating) (EC 1.4.3.2), encoded by MHY_07170 or MHY_22670.
- pyruvate + L-tyrosine zwitterion <-> 3-(4-hydroxyphenyl)pyruvate + L-alanine zwitterion in the intracellular. L-tyrosine:pyruvate aminotransferase (EC 2.6.1.58), encoded by MHY_07170 or MHY_22670.
- pyruvate + L-phenylalanine <-> keto-phenylpyruvate + L-alanine zwitterion in the intracellular. L-phenylalanine:pyruvate aminotransferase (EC 2.6.1.58), encoded by MHY_07170 or MHY_22670.
- H2O + L-tryptophan zwitterion <-> indole + L-serine in the intracellular. L-serine hydro-lyase (adding indole; L-tryptophan-forming) (EC 4.2.1.122, 4.2.1.20), encoded by MHY_05420 or MHY_05410.
- H2O + D-erythrose 4-phosphate(2-) + phosphoenolpyruvate <-> 7-phospho-2-dehydro-3-deoxy-D-arabino-heptonate + phosphate in the intracellular. Phosphoenolpyruvate:D-erythrose-4-phosphate C-(1-carboxyvinyl)transferase (phosphate hydrolysing, 2-carboxy-2-oxoethyl-forming) (EC 2.5.1.54, 4.1.2.15), encoded by MHY_19820.
- (-)-3-dehydroquinate + phosphate <-> 7-phospho-2-dehydro-3-deoxy-D-arabino-heptonate in the intracellular. 2-Dehydro-3-deoxy-D-arabino-heptonate 7-phosphate phosphate-lyase (cyclyzing) (EC 4.2.3.4, 4.6.1.3), encoded by MHY_23990.
- anthranilate + 5-phosphoribosyl diphosphate <-> diphosphate(3-) + N-(5-phosphonato-beta-D-ribosyl)anthranilate in the intracellular. N-(5-Phospho-D-ribosyl)anthranilate:pyrophosphate phosphoribosyl-transferase (EC 2.4.2.18), encoded by MHY_05470.
- H2O + 3-Dehydroshikimate <-> (-)-3-dehydroquinate in the intracellular. 3-Dehydroquinate hydro-lyase (EC 4.2.1.10), encoded by MHY_09870.

Genes: MHY_05410, MHY_05420, MHY_22670, MHY_07170, MHY_19820, MHY_24030, MHY_05450, MHY_05470, MHY_05480, MHY_05490, MHY_05500, MHY_19800, MHY_23890, MHY_19840, MHY_01520, MHY_23770, MHY_24010, MHY_17000, MHY_09870, MHY_23990